P3_B4 (Mvgnu/glyclact): Cysteine Metabolism
Organism: an organism or community that the file does not name
14 reactions and 24 genes.
The model file names no subsystems; reactions are grouped by the subsystem or pathway that their identifiers have in BiGG, VMH, KEGG or MetaCyc, so a group may be only a fragment of its pathway.

- Adenosine 5'-phosphosulfate + ATP -> ADP + H+ + 3'-Phosphoadenylyl sulfate in the cytosol. Adenylyl-sulfate kinase (EC 2.7.1.25), encoded by IMMFLOJA_00211.
- 3'-Phosphoadenylyl sulfate + Reduced thioredoxin -> 2 H+ + Adenosine 3',5'-bisphosphate + Sulfite + Oxidized thioredoxin in the cytosol. Phosphoadenylyl-sulfate reductase (thioredoxin) (EC 1.8.4.8), encoded by IMMFLOJA_00209 or IMMFLOJA_00567 or IMMFLOJA_01258 or IMMFLOJA_04890 or IMMFLOJA_05293.
- Cys Gly + H2O -> L-Cysteine + Glycine in the cytosol. Alanyl aminopeptidase (cys-gly) (EC 3.4.11.1, 3.4.11.2, 3.4.11.23, 3.4.13.-, 3.4.13.18), encoded by IMMFLOJA_01481 or IMMFLOJA_01533 or IMMFLOJA_03403 or IMMFLOJA_04893 or IMMFLOJA_05727 or (IMMFLOJA_03163 and IMMFLOJA_05155).
- L-Cysteine + H2O -> Hydrogen sulfide + Ammonium + Pyruvate in the cytosol. Cysteine Desulfhydrase (EC 4.4.1.1, 4.4.1.28, 4.4.1.8), encoded by IMMFLOJA_00866 or IMMFLOJA_01982 or IMMFLOJA_05742.
- O-Acetyl-L-serine + Hydrogen sulfide -> Acetate + L-Cysteine + H+ in the cytosol. Cysteine synthase (EC 2.5.1.47, 2.5.1.65), encoded by IMMFLOJA_00623 or IMMFLOJA_03124.
- L-Cysteine <-> L-Alanine + Sulfur in the cytosol. Cysteine desulfurase, encoded by IMMFLOJA_04893.
- 2-Oxoglutarate + L-Cysteine -> L-Glutamate + Mercaptopyruvate in the cytosol. Cysteine transaminase (EC 2.6.1.1, 2.6.1.3), no gene assigned.
- Hydrogen cyanide + Mercaptopyruvate -> H+ + Pyruvate + Thiocyanate in the cytosol. 3-mercaptopyruvate sulfurtransferase (EC 2.8.1.2), encoded by IMMFLOJA_00369.
- O-Acetyl-L-serine + Hydrogen sulfide -> Acetate + L-Cysteine + H+ in the cytosol. Cysteine synthase (EC 2.5.1.47, 2.5.1.65), encoded by IMMFLOJA_05652.
- D-Cysteine + H2O -> Hydrogen sulfide + Ammonium + Pyruvate in the cytosol. D-cysteine desulfhydrase (EC 4.4.1.15), encoded by IMMFLOJA_00866.
- Acetyl-CoA + L-Serine <-> O-Acetyl-L-serine + CoA in the cytosol. Serine O-acetyltransferase (EC 2.3.1.30), encoded by IMMFLOJA_01208 or IMMFLOJA_03651 or IMMFLOJA_05111.
- O-Acetyl-L-serine + Reduced thioredoxin + Thiosulfate -> Acetate + L-Cysteine + H+ + Sulfite + Oxidized thioredoxin in the cytosol. Cysteine synthase  Thiosulfate (EC 2.5.1.47, 2.5.1.49, 4.2.99.8), encoded by IMMFLOJA_05652.
- O-Acetyl-L-serine + Thiosulfate -> Acetate + S-Sulfo-L-cysteine in the cytosol. O-acetyl-L-serine sulfhydrylase (EC 2.5.1.47), encoded by IMMFLOJA_01588 or IMMFLOJA_05652.
- 2 Reduced glutathione + S-Sulfo-L-cysteine -> L-Cysteine + Oxidized glutathione + H+ + Sulfite in the cytosol. S-sulfo-L-cysteine sulfite lyase, no gene assigned.

Genes: IMMFLOJA_00211, IMMFLOJA_05652, IMMFLOJA_01481, IMMFLOJA_01533, IMMFLOJA_03403, IMMFLOJA_04893, IMMFLOJA_05727, IMMFLOJA_03163, IMMFLOJA_05155, IMMFLOJA_00866, IMMFLOJA_01982, IMMFLOJA_05742, IMMFLOJA_00623, IMMFLOJA_03124, IMMFLOJA_00369, IMMFLOJA_00209, IMMFLOJA_00567, IMMFLOJA_01258, IMMFLOJA_04890, IMMFLOJA_05293, IMMFLOJA_01208, IMMFLOJA_03651, IMMFLOJA_05111, IMMFLOJA_01588